EMBL GEMs Corynebacterium ureicelerivorans IMMIB RIV 2301: Citric Acid Cycle
Organism: Corynebacterium ureicelerivorans IMMIB RIV 2301
9 reactions and 9 genes.
The model file names no subsystems; reactions are grouped by the subsystem or pathway that their identifiers have in BiGG, VMH, KEGG or MetaCyc, so a group may be only a fragment of its pathway.

reaction | equation | compartment | EC | gene rule | PMID
Oxoglutarate dehydrogenase (dihydrolipoamide S-succinyltransferase) | CoA + S Succinyldihydrolipoamide => Succinyl-CoA + Dihydrolipoamide | cytosol | 2.3.1.61 | WP_038612432.1 | -
Fumarase | Fumarate + H2O <=> L-Malate | cytosol | 4.2.1.2 | WP_038610786.1 | -
Malate dehydrogenase | L-Malate + NAD+ <=> H+ + NADH + Oxaloacetate | cytosol | 1.1.1.37 | WP_038612783.1 or WP_038613478.1 | -
Citrate synthase | Acetyl-CoA + H2O + Oxaloacetate => Citrate + CoA + H+ | cytosol | 2.3.3.3 | WP_038610402.1 | -
Aconitase | Citrate <=> Isocitrate | cytosol | 4.2.1.3 | WP_038611636.1 | -
Isocitrate dehydrogenase (NADP) | Isocitrate + NADP+ <=> 2-Oxoglutarate + CO2 + NADPH | cytosol | 1.1.1.42 | WP_038609873.1 | -
2 oxoglutarate decarboxylase | 2-Oxoglutarate + H+ => CO2 + Succinic semialdehyde | cytosol | 4.1.1.71 | WP_038610996.1 | -
Malate dehydrogenase (ubiquinone 8 as acceptor) | L-Malate + Ubiquinone-8 => Oxaloacetate + Ubiquinol-8 | cytosol | - | WP_038612133.1 | -
Malate dehydrogenase (menaquinone 8 as acceptor) | L-Malate + Menaquinone 8 => Menaquinol 8 + Oxaloacetate | cytosol | - | WP_038612133.1 | -

Genes: WP_038611636.1, WP_038612432.1, WP_038610402.1, WP_038610786.1, WP_038609873.1, WP_038612783.1, WP_038613478.1, WP_038612133.1, WP_038610996.1